Glycerolipid metabolism in Streptococcus intermedius
Subsystem of 1338.85 (emmamglass/PATHGENN), a genome-scale metabolic model of Streptococcus intermedius. It holds 7 reactions and 9 genes.
The model file names no subsystems; reactions are grouped by the subsystem or pathway that their identifiers have in BiGG, VMH, KEGG or MetaCyc, so a group may be only a fragment of its pathway.
The model names genes by KEGG entries, such as sje:AAV35_001450. These are probably homologs, not this organism's own genes.

reaction | equation | compartment | EC | gene rule | PMID
Phosphatidylglycerol:Membrane-Derived-Oligosaccharide-D-Glucose Glycerophosphotransferase | Phosphatidylglycerol + Diglucosyl-diacylglycerol <=> Glycerophosphoglycoglycerolipid + 1,2-Diacyl-sn-glycerol | cytosol | 2.7.8.20 | sje:AAV35_001450 or orn:DV701_17895 or sie:SCIM_0613 | -
ATP:1,2-diacylglycerol 3-phosphotransferase | ATP + 1,2-Diacyl-sn-glycerol <=> 1,2-diacyl-sn-glycerol 3-phosphate + ADP + H+ | cytosol | 2.7.1.107 | apr:Apre_0330 or sie:SCIM_0893 | -
Acyl-Coa:1,2-Diacyl-Sn-Glycerol O-Acyltransferase | Triglyceride + CoA <=> Acyl-CoA + 1,2-Diacyl-sn-glycerol | cytosol | 2.3.1.20 | cgy:CGLY_07310 | -
ATP:glycerol 3-phosphotransferase | Glycerol + ATP <=> Glycerol-3-phosphate + ADP + H+ | cytosol | 2.7.1.30 | sib:SIR_0156 | -
Sn-Glycerol-3-Phosphate Phosphohydrolase | Glycerol-3-phosphate + H2O => Glycerol + Phosphate | cytosol | 3.1.3.21 | vpn:A21D_00453 | -
Glycerol:Nad+ 2-Oxidoreductase | NAD + Glycerol <=> NADH + H+ + Glycerone | cytosol | 1.1.1.6 | sib:SIR_1077 | -
Glycerol Hydro-Lyase (3-Hydroxypropanal-Forming) | Glycerol => 3-Hydroxypropanal + H2O | cytosol | 4.2.1.30 | - | -

Genes: sje:AAV35_001450, orn:DV701_17895, sie:SCIM_0613, sib:SIR_0156, vpn:A21D_00453, apr:Apre_0330, sie:SCIM_0893, sib:SIR_1077, cgy:CGLY_07310